Pentose phosphate pathway in Neisseria meningitidis M7124
Subsystem of 1095685.4 (emmamglass/PATHGENN), a genome-scale metabolic model of Neisseria meningitidis M7124. It holds 16 reactions and 16 genes.
The model file names no subsystems; reactions are grouped by the subsystem or pathway that their identifiers have in BiGG, VMH, KEGG or MetaCyc, so a group may be only a fragment of its pathway.
The model names genes by KEGG entries, such as nmc:NMC1331. These are probably homologs, not this organism's own genes.

1. 6-phosphoglucose dehydrogenase (rxn38115_c), EC 1.1.1.49
   NADP + beta-D-Glucose 6-phosphate ⇌ 6-phospho-D-glucono-1-5-lactone + NADPH + H+  (cytosol)
   Genes: nmc:NMC1331

2. 6-Phosphogluconolactonase (rxn19018_c), EC 3.1.1.31
   H2O + 6-phospho-D-glucono-1-5-lactone ⇌ H+ + 6-Phospho-D-gluconate  (cytosol)
   Genes: nme:NMB1391

3. 6-Phospho-D-gluconate hydro-lyase(2-dehydro-3-deoxy-6-phospho-D-gluconate-forming) (rxn15296_c), EC 4.2.1.12
   6-Phospho-D-gluconate → 2-Dehydro-3-deoxy-D-galactonate 6-phosphate + H2O  (cytosol)
   Genes: nmd:NMBG2136_1291

4. Gluconokinase (rxn34226_c), EC 2.7.1.12
   GLCN + ATP ⇌ ADP + H+ + 6-Phospho-D-gluconate  (cytosol)
   Genes: nme:NMB2028

5. Phosphogluconate Dehydrogenase (Decarboxylating) (rxn38009_c), EC 1.1.1.351, 1.1.1.44
   NADP + 6-Phospho-D-gluconate ⇌ NADPH + CO2 + D-Ribulose5-phosphate  (cytosol)
   Genes: nmc:NMC2153

6. Erythrose-4-Phosphate Epimerase (rxn28146_c), EC 5.1.3.1
   D-Ribulose5-phosphate ⇌ D-Xylulose5-phosphate  (cytosol)
   Genes: nmp:NMBB_1331

7. Transketolase (rxn34273_c), EC 2.2.1.1
   alpha-D-Ribose 5-phosphate + D-Xylulose5-phosphate ⇌ Sedoheptulose7-phosphate + Glyceraldehyde3-phosphate  (cytosol)
   Genes: nmp:NMBB_1097

8. D-Fructose 6-phosphate:D-glyceraldehyde-3-phosphate glycolaldehyde transferase (rxn27536_c), EC 2.2.1.1
   D-Xylulose5-phosphate + D-Erythrose4-phosphate ⇌ Glyceraldehyde3-phosphate + 6-O-phosphonato-beta-D-fructofuranose  (cytosol)
   Genes: nmp:NMBB_1097

9. 2-Dehydro-3-Deoxy-D-Gluconate-6-Phosphate D-Glyceraldehyde-3-Phosphate-Lyase (rxn03884_c), EC 4.1.2.-, 4.1.2.14
   2-Keto-3-deoxy-6-phosphogluconate ⇌ Pyruvate + Glyceraldehyde3-phosphate  (cytosol)
   Genes: nmd:NMBG2136_1292

10. Transaldolase (rxn33318_c), EC 2.2.1.2
   Glyceraldehyde3-phosphate + Sedoheptulose7-phosphate ⇌ D-fructose-6-phosphate + D-Erythrose4-phosphate  (cytosol)
   Genes: nmc:NMC1818

11. 5-phosphoribose isomerase (rxn38284_c), EC 5.3.1.6
   ribose-5-phosphate ⇌ D-Ribulose5-phosphate  (cytosol)
   Genes: nmd:NMBG2136_1392

12. Phosphoglucomutase (rxn34262_c), EC 5.4.2.2, 5.4.2.7
   Ribose 1-phosphate ⇌ alpha-D-Ribose 5-phosphate  (cytosol)
   Genes: salx:SALLE_v1c03860 or nmc:NMC0743

13. ATP:(R)-glycerate 2-phosphotransferase (rxn27876_c), EC 2.7.1.-, 2.7.1.165, 2.7.1.31
   Glycerate + ATP ⇌ ADP + H+ + 2-Phospho-D-glycerate  (cytosol)
   Genes: nmd:NMBG2136_1175 or tni:TVNIR_3182

14. Ribokinase (rxn33469_c), EC 2.7.1.15
   D-Ribose + ATP ⇌ ADP + H+ + ribose-5-phosphate  (cytosol)
   Genes: pmr:PMI1528

15. 5-phosphoribose pyrophosphorylase (rxn38273_c), EC 2.7.6.1
   ribose-5-phosphate + ATP ⇌ AMP + H+ + PRPP  (cytosol)
   Genes: nme:NMB0875

16. Deoxyribokinase (rxn01987_c), EC 2.7.1.15
   deoxyribose-5-phosphate + ADP + H+ ⇌ Thyminose + ATP  (cytosol)
   Genes: pmr:PMI1528

Genes: nmd:NMBG2136_1291, nmp:NMBB_1331, nme:NMB0875, nmc:NMC1331, nmp:NMBB_1097, nme:NMB1391, nmd:NMBG2136_1392, nmd:NMBG2136_1292, salx:SALLE_v1c03860, nmc:NMC0743, nme:NMB2028, nmd:NMBG2136_1175, tni:TVNIR_3182, pmr:PMI1528, nmc:NMC1818, nmc:NMC2153